combined_model (LewisLabUCSD/celegans_reconciliation): tryptophan metabolism, fatty acid degradation
Organism: an organism or community that the file does not name
4 reactions and 11 genes.

1. (S)-3-Hydroxybutanoyl-CoA hydro-lyase, EC 4.2.1.17
   H2O + Crotonoyl-CoA ⇌ (S)-3-Hydroxybutanoyl-CoA  (mitochondrion)
   Genes: (ech-7) or (ech-6) or (ech-5) or (ech-3) or (ech-1)
   Note: proteins: Y105E8A.4, T05G5.6, F56B3.5, F43H9.1, C29F3.1

2. (S)-3-Hydroxybutanoyl-CoA:NAD+ oxidoreductase, EC 1.1.1.35
   NAD+ + (S)-3-Hydroxybutanoyl-CoA ⇌ NADH + H+ + Acetoacetyl-CoA  (mitochondrion)
   Genes: (F54C8.1) or (ech-9) or (B0272.3)
   Note: proteins: F54C8.1, F01G10.3, B0272.3

3. (S)-3-Hydroxybutanoyl-CoA hydro-lyase, EC 4.2.1.17
   H2O + Crotonoyl-CoA ⇌ (S)-3-Hydroxybutanoyl-CoA  (cytosol)
   Genes: (ech-7) or (T08B2.7) or (ech-6) or (ech-5) or (ech-3) or (ech-1)
   Note: proteins: Y105E8A.4, MONOMER909-4469, T05G5.6, F56B3.5, F43H9.1, C29F3.1

4. (S)-3-Hydroxybutanoyl-CoA:NAD+ oxidoreductase, EC 1.1.1.35
   NAD+ + (S)-3-Hydroxybutanoyl-CoA ⇌ H+ + NADH + Acetoacetyl-CoA  (cytosol)
   Genes: (hacd-1) or (F54C8.1) or (ech-9) or (ech-8) or (B0272.3)
   Note: proteins: R09B5.6, F54C8.1, F01G10.3, F01G10.2, B0272.3

Genes: F54C8.1, ech-9, B0272.3, hacd-1, ech-8, ech-7, ech-6, ech-5, ech-3, ech-1, T08B2.7